One subsystem of SRR9222496.asm1 (Gibbons-Lab/2021_microbiome_course_data), a genome-scale metabolic model of an organism or community that the file does not name: 6 reactions and 4 genes.
The model file names no subsystems; reactions are grouped by the subsystem or pathway that their identifiers have in BiGG, VMH, KEGG or MetaCyc, so a group may be only a fragment of its pathway.

reaction | equation | compartment | EC | gene rule | PMID
1,3-propanediol dehydrogenase | 3-Hydroxypropanal + H+ + NADH <-> 1,3-Propanediol + NAD+ | cytosol | 1.1.1.202 | k141_35_18 | -
Inositol 2-dehydrogenase | Myo-Inositol + NAD+ -> 2-Inosose + H+ + NADH | cytosol | 1.1.1.18 | - | -
3-oxoacid CoA-transferase (Succinyl-CoA: acetoacetate) | Acetoacetate + Succinyl-CoA <-> Acetoacetyl-CoA + Succinate | cytosol | 2.8.3.5 | k141_145_79 | -
Fumarate reductase / succinate dehydrogenase (irreversible) (periplasmic, membrane potential dissipating) | 2 H+ [periplasm] + Menaquinone 8 [cytosol] + Succinate [cytosol] -> Fumarate [cytosol] + 2 H+ [cytosol] + Menaquinol 8 [cytosol] | several | - | k141_171_27 | -
Pyruvate,phosphate dikinase. | ATP + Phosphate + Pyruvate -> AMP + H+ + Phosphoenolpyruvate + Diphosphate | cytosol | 2.7.9.1 | k141_115_6 | -
Vinylacetyl-CoA Delta-isomerase | Vinylacetyl-CoA <-> Crotonoyl-CoA | cytosol | 5.3.3.3 | - | -

Genes: k141_35_18, k141_171_27, k141_145_79, k141_115_6

Subsystem: Central Metabolism